AGORA2 Salmonella enterica subsp enterica serovar Enteritidis str CHS4: Folate metabolism
Organism: Salmonella enterica subsp enterica serovar Enteritidis str CHS4
28 reactions and 31 genes.

reaction | equation | compartment | EC | gene rule | PMID
4-amino-4-deoxychorismate synthase | chorismate + L-glutamine => 4-amino-4-deoxychorismate + L-glutamate | cytosol | 2.6.1.85 | 984213.3.1314_21.peg or 984213.3.151_22.peg | -
4-aminobenzoate synthase | 4-amino-4-deoxychorismate => 4-Aminobenzoate + H+ + Pyruvate | cytosol | 4.1.3.38 | 984213.3.749.peg | -
dihydropteroate synthase | 2-Amino-4-hydroxy-6-hydroxymethyl-7,8-dihydropteridine + 4-Aminobenzoate => Dihydropteroate + H2O | cytosol | 2.5.1.15 | (SEEECHS4_RS36200 or WP_000764713.1) or WP_000445198.1 | -
dihydrofolate synthase | ATP + Dihydropteroate + L-glutamate => ADP + 7,8-Dihydrofolate + H+ + phosphate | cytosol | 6.3.2.12 | 984213.3.826_11_19.peg | -
dihydrofolate reductase | 7,8-Dihydrofolate + NADP+ <=> Folate + NADPH | cytosol | 1.5.1.3 | WP_000624379.1 or SEEECHS4_RS33225 | -
Dihydrofolate Reductase | 7,8-Dihydrofolate + H+ + NADPH <=> NADP+ + 5,6,7,8-Tetrahydrofolate | cytosol | 1.5.1.3 | 984213.3.1947_12.peg | -
5-Formyltetrahydrofolate:L-glutamate N-formiminotransferase | 5-formyltetrahydrofolate(2-) + L-glutamate <=> H+ + N-Formyl-L-glutamate + 5,6,7,8-Tetrahydrofolate | cytosol | - | WP_001285173.1 or SEEECHS4_RS39375 | -
TetrahydrofolateL-glutamate gamma-ligase (ADP-forming) | ATP + L-glutamate + 5,6,7,8-Tetrahydrofolate => ADP + H+ + phosphate + Tetrahydrofolyl-[Glu](2) | cytosol | 6.3.2.17 | 984213.3.826_11_19.peg | -
Glutamate formiminotransferase (EC 2.1.2.5) @ Glutamate formyltransferase | 5-Formiminotetrahydrofolate + L-glutamate <=> N-Formimidoyl-L-glutamate + H+ + 5,6,7,8-Tetrahydrofolate | cytosol | 2.1.2.5 | WP_001285173.1 or SEEECHS4_RS39375 | -
Glycine Cleavage System | Glycine + NAD+ + 5,6,7,8-Tetrahydrofolate => CO2 + 5,10-Methylenetetrahydrofolate + NADH + Ammonium | cytosol | 2.1.2.10 | WP_001266937.1 or WP_000972965.1 or (SEEECHS4_RS25095 or WP_001028590.1) | -
methylenetetrahydrofolate reductase NADPH2 | 5-Methyltetrahydrofolate + NADP+ <=> 2 H+ + 5,10-Methylenetetrahydrofolate + NADPH | cytosol | 1.5.1.20 | SEEECHS4_RS31500 or WP_000007505.1 | -
Methylenetetrahydrofolate Dehydrogenase (NADP) | 5,10-Methylenetetrahydrofolate + NADP+ <=> 5,10-Methenyltetrahydrofolate + NADPH | cytosol | 1.5.1.5 | SEEECHS4_RS28710 and SEEECHS4_RS28710 | -
aminomethyltransferase | 5-formyltetrahydrofolate(2-) + H+ <=> H2O + 5,10-Methenyltetrahydrofolate | cytosol | - | SEEECHS4_RS25095 or WP_001028590.1 | -
Methenyltetrahydrofolate Cyclohydrolase | H2O + 5,10-Methenyltetrahydrofolate <=> 10-Formyltetrahydrofolate + H+ | cytosol | 3.5.4.9 | SEEECHS4_RS28710 and SEEECHS4_RS28710 | -
Folylpolyglutamate Synthetase (10Fthf) | 10-Formyltetrahydrofolate + ATP + 4 L-glutamate => 10-formyltetrahydrofolate-[Glu](5) + ADP + 3 H2O + H+ + phosphate | cytosol | 6.3.2.17 | SEEECHS4_RS27920 and SEEECHS4_RS27920 | -
formyltetrahydrofolate deformylase | 10-Formyltetrahydrofolate + H2O => Formate + H+ + 5,6,7,8-Tetrahydrofolate | cytosol | 3.5.1.10 | WP_001191156.1 or SEEECHS4_RS42230 | -
rxn03005 | N2-Formyl-N1-(5-phospho-D-ribosyl)glycinamide + 2 H+ + 5,6,7,8-Tetrahydrofolate <=> N1-(5-Phospho-D-ribosyl)glycinamide + H2O + 5,10-Methenyltetrahydrofolate | cytosol | - | WP_001028590.1 or SEEECHS4_RS25095 | -
dihydropteroate synthase | 2-Amino-4-hydroxy-6-hydroxymethyl-7,8-dihydropteridine diphosphate + 4-Aminobenzoate => Dihydropteroate + Diphosphate | cytosol | 2.5.1.15 | 984213.3.2588.peg | -
Meso-diaminopimelate D-dehydrogenase | meso-2,6-Diaminoheptanedioate + H2O + NADP+ <=> H+ + L-2-Amino-6-oxopimelate + NADPH + Ammonium | cytosol | 1.4.1.16 | 984213.3.2293.peg or 984213.3.831.peg | -
Dihydroneopterin triphosphate pyrophosphatase | 7,8-dihydroneopterin 3-triphosphate(4-) + H2O => Dihydroneopterin monophosphate + H+ + Diphosphate | cytosol | 3.6.1.- | - | -
Dihydroneopterin monophosphate dephosphorylase | Dihydroneopterin monophosphate + H2O => Dihydroneopterin + phosphate | cytosol | 3.6.1.- | - | -
dihydroneopterin aldolase | Dihydroneopterin => 2-Amino-4-hydroxy-6-hydroxymethyl-7,8-dihydropteridine + glycolaldehyde | cytosol | 4.1.2.25 | 984213.3.2505_7.peg | -
2-amino-4-hydroxy-6-hydroxymethyldihydropteridine diphosphokinase | 2-Amino-4-hydroxy-6-hydroxymethyl-7,8-dihydropteridine + ATP => 2-Amino-4-hydroxy-6-hydroxymethyl-7,8-dihydropteridine diphosphate + AMP + H+ | cytosol | 2.7.6.3 | 984213.3.2054.peg | -
5-Formethyltetrahydrofolate Cyclo-Ligase | 5-formyltetrahydrofolate(2-) + ATP => ADP + 5,10-Methenyltetrahydrofolate + phosphate | cytosol | 6.3.3.2 | (SEEECHS4_RS35070 or WP_001574944.1) or WP_001263753.1 | -
GTP 7, 8-8, 9-Dihydrolase | GTP + H2O => Formamidopyrimidine nucleoside triphosphate | cytosol | 3.5.4.16 | SEEECHS4_RS45455 | -
Formamidopyrimidine Nucleoside Triphosphate 7, 8-8, 9-Dihydrolase | Formamidopyrimidine nucleoside triphosphate + H2O => 2,5-Diaminopyrimidine nucleoside triphosphate + Formate + H+ | cytosol | 3.5.4.16 | SEEECHS4_RS45455 | -
GTP 7, 8-8, 9-Dihydrolase | 2,5-Diaminopyrimidine nucleoside triphosphate => 2,5-Diamino-6-(5-triphosphoryl-3,4-trihydroxy-2-oxopentyl)- amino-4-oxopyrimidine | cytosol | 3.5.4.16 | SEEECHS4_RS45455 | -
2-Amino-4-Hydroxy-6- (Erythro-1, 2, 3-Trihydroxypropyl) Dihydropteridine Triphosphate 7, 8-8, 9-Dihydrolase | 7,8-dihydroneopterin 3-triphosphate(4-) + H2O => 2,5-Diamino-6-(5-triphosphoryl-3,4-trihydroxy-2-oxopentyl)- amino-4-oxopyrimidine | cytosol | 3.5.4.16 | SEEECHS4_RS45455 | -

Genes: WP_001285173.1, SEEECHS4_RS39375, 984213.3.749.peg, 984213.3.1314_21.peg, 984213.3.151_22.peg, 984213.3.2293.peg, 984213.3.831.peg, WP_000624379.1, SEEECHS4_RS33225, 984213.3.1947_12.peg, 984213.3.826_11_19.peg, 984213.3.2505_7.peg, SEEECHS4_RS36200, WP_000764713.1, WP_000445198.1, 984213.3.2588.peg, SEEECHS4_RS25095, WP_001028590.1, SEEECHS4_RS27920, SEEECHS4_RS35070, WP_001574944.1, WP_001263753.1, WP_001191156.1, SEEECHS4_RS42230, WP_001266937.1, WP_000972965.1, 984213.3.2054.peg, SEEECHS4_RS31500, WP_000007505.1, SEEECHS4_RS28710, SEEECHS4_RS45455